# C5-Branched dibasic acid metabolism - Yersinia pestis PBM19
KEGG pathway ypw00660
Organism: Yersinia pestis PBM19 (Prokaryotes > Bacteria > Enterobacteria > Yersinia)
The steps and any description are KEGG's general ones. This genome's genes are matched to them by orthology.
Class: Metabolism > Carbohydrate metabolism

Isoleucine biosynthesis, pyruvate => 2-oxobutanoate (module M00535, partly present):
Step 1: Pyruvate => (R)-2-Methylmalate. Reaction R07399. No gene is listed for this step.
Step 2: (R)-2-Methylmalate <=> 2-Methylmaleate. (R)-2-Methylmalate <=> 2-Methylmaleate + H2O (R03896, EC 4.2.1.35). Catalysed by 3-isopropylmalate/(R)-2-methylmalate dehydratase large subunit: leuC (CH59_1330); 3-isopropylmalate/(R)-2-methylmalate dehydratase small subunit: leuD (CH59_1331).
Step 3: 2-Methylmaleate <=> D-erythro-3-Methylmalate. 2-Methylmaleate + H2O <=> D-erythro-3-Methylmalate (R03898, EC 4.2.1.35). Catalysed by 3-isopropylmalate/(R)-2-methylmalate dehydratase large subunit: leuC; 3-isopropylmalate/(R)-2-methylmalate dehydratase small subunit: leuD.
Step 4: D-erythro-3-Methylmalate <=> 2-Oxobutanoate. 2-Oxobutanoate + CO2 + NADH + H+ <=> D-erythro-3-Methylmalate + NAD+ (R00994, EC 1.1.1.85). Catalysed by 3-isopropylmalate dehydrogenase: leuB (CH59_1329).

Further reactions:
Pyruvate => Parapyruvate. Parapyruvate <=> 2 Pyruvate (R00008, EC 4.1.3.17). Catalysed by 4-hydroxy-4-methyl-2-oxoglutarate aldolase: ligK (CH59_2176).
Pyruvate => (S)-2-Acetolactate. (S)-2-Acetolactate + CO2 <=> 2 Pyruvate (R00226, EC 2.2.1.6). Catalysed by acetolactate synthase I/II/III large subunit: ilvB (CH59_1842), ilvB (CH59_3806), ilvB (CH59_1323); acetolactate synthase I/III small subunit: ilvN (CH59_3805), ilvN (CH59_1322); acetolactate synthase II small subunit: ilvM (CH59_1841).
Itaconate <=> Itaconyl-CoA. ATP + Itaconate + CoA <=> ADP + Orthophosphate + Itaconyl-CoA (R02404, EC 6.2.1.5). Catalysed by succinyl-CoA synthetase alpha subunit: sucD (CH59_735); succinyl-CoA synthetase beta subunit: sucC (CH59_736).
Itaconyl-CoA <=> Itaconate. Succinyl-CoA + Itaconate <=> Succinate + Itaconyl-CoA (R02407, EC 2.8.3.-). Catalysed by itaconate CoA-transferase: CH59_3722.
(3S)-Citramalyl-CoA <=> Pyruvate. (3S)-Citramalyl-CoA <=> Acetyl-CoA + Pyruvate (R00237, EC 4.1.3.25). Catalysed by (S)-citramalyl-CoA lyase: CH59_3724.
(3S)-Citramalyl-CoA <=> Itaconyl-CoA. (3S)-Citramalyl-CoA <=> Itaconyl-CoA + H2O (R02491, EC 4.2.1.56). Catalysed by itaconyl-CoA hydratase: CH59_3723.
